AA1 (Toepfer-Lab/C7-maize-syncom): Redox Metabolism
Organism: an organism or community that the file does not name
4 reactions and 5 genes.
The model file names no subsystems; reactions are grouped by the subsystem or pathway that their identifiers have in BiGG, VMH, KEGG or MetaCyc, so a group may be only a fragment of its pathway.

reaction | equation | compartment | EC | gene rule | PMID
ALDD1: Aldehyde dehydrogenase  formaldehyde  NAD | Formaldehyde + H2O + Nicotinamide adenine dinucleotide -> Formate + 2 H+ + Nicotinamide adenine dinucleotide - reduced | cytosol | 1.2.1.46 | WP_079221967.1 or WP_079223464.1 | -
NMO: Nitronate Monooxygenase | Ethanolamine + Reduced FMN + O2 -> Acetaldehyde + FMN + Nitrite + 6 H+ | cytosol | - | WP_079221125.1 | -
CMCBTFL | Carboxymycobactin T (R=8 carbon, final carbon is carboxyl group) [cytosol] + Iron (Fe3+) [extracellular space] -> Iron(III) chelated carboxymycobactin T (R=8 carbon, final carbon is carboxyl group) [cytosol] | several | - | WP_079221229.1 and WP_079222769.1 | -
CMCBTFU | Iron(III) chelated carboxymycobactin T (R=8 carbon, final carbon is carboxyl group) -> Carboxymycobactin T (R=8 carbon, final carbon is carboxyl group) + Iron (Fe3+) | cytosol | - | WP_079221229.1 and WP_079222769.1 | -

Genes: WP_079221967.1, WP_079223464.1, WP_079221229.1, WP_079222769.1, WP_079221125.1